Pentose and glucuronate interconversions in Klebsiella pneumoniae subsp. pneumoniae HS11286
Subsystem of KBase model GCF_000240185.1, a genome-scale metabolic model of Klebsiella pneumoniae subsp. pneumoniae HS11286. It holds 18 reactions and 24 genes.
The model file names no subsystems; reactions are grouped by the subsystem or pathway that their identifiers have in BiGG, VMH, KEGG or MetaCyc, so a group may be only a fragment of its pathway.

reaction | equation | compartment | EC | gene rule | PMID
rxn03883_c0: D-arabinitol:NAD 4-oxidoreductase | NAD + D-Lyxitol <=> NADH + H+ + D-Lyxulose | cytosol | 1.1.1.11 | KPHS_36030 | -
rxn01199_c0: ATP:D-xylulose 5-phosphotransferase | ATP + D-Lyxulose <=> ADP + H+ + D-Xylulose5-phosphate | cytosol | 2.7.1.17 | KPHS_50870 and KPHS_36020 and KPHS_09910 and KPHS_26450 | -
rxn04082_c0: L-ribulose-5-phosphate 4-epimerase | L-ribulose-5-phosphate <=> D-Xylulose5-phosphate | cytosol | 5.1.3.4 | KPHS_07730 | -
rxn01044_c0: D-xylose aldose-ketose-isomerase | Xylose <=> D-Lyxulose | cytosol | 5.3.1.5 | KPHS_05660 and KPHS_50880 | -
rxn01292_c0: L-Arabinose aldose-ketose-isomerase | L-Arabinose <=> L-Ribulose | cytosol | 5.3.1.4 | KPHS_07740 | -
rxn01763_c0: ATP:L-ribulose 5-phosphotransferase | ATP + L-Ribulose <=> ADP + H+ + L-ribulose-5-phosphate | cytosol | 2.7.1.16 | KPHS_07750 | -
rxn02321_c0: L-ribulose-5-phosphate 3-epimerase | L-ribulose-5-phosphate <=> L-Xylulose 5-phosphate | cytosol | 5.-.-.-, 5.1.3.1, 5.1.3.22 | KPHS_04370 | -
rxn00213_c0: UTP:alpha-D-glucose-1-phosphate uridylyltransferase | UTP + Glucose-1-phosphate <=> PPi + UDP-glucose | cytosol | 2.7.7.9 | KPHS_35740 and KPHS_31990 | -
rxn04928_c0: 3-dehydro-L-gulonate-6-phosphate carboxy-lyase | H+ + 3-keto-L-gulonate-6-phosphate => CO2 + L-Xylulose 5-phosphate | cytosol | 4.1.1.85 | KPHS_04360 | -
rxn01457_c0: D-Galacturonate aldose-ketose-isomerase | D-Galacturonate <=> D-Tagaturonate | cytosol | 5.3.1.12 | KPHS_46530 | -
rxn01857_c0: D-Altronate:NAD+ 3-oxidoreductase | NAD + D-Altronate <=> NADH + H+ + D-Tagaturonate | cytosol | 1.1.1.58 | KPHS_25700 and KPHS_06540 | -
rxn01390_c0: ATP:L-xylulose 1-phosphotransferase | ATP + L-Lyxulose <=> ADP + H+ + L-Xylulose 1-phosphate | cytosol | 2.7.1.5 | KPHS_00650 | -
rxn01122_c0: D-altronate hydro-lyase (2-dehydro-3-deoxy-D-gluconate-forming) | D-Altronate => H2O + 2-keto-3-deoxygluconate | cytosol | 4.2.1.7 | KPHS_46520 | -
rxn01775_c0: D-Mannonate:NAD+ 5-oxidoreductase | NAD + D-Mannonate <=> NADH + H+ + D-Fructuronate | cytosol | 1.1.1.57 | KPHS_24990 | -
rxn01080_c0: D-glucuronate aldose-ketose-isomerase | Glucuronate <=> D-Fructuronate | cytosol | 5.3.1.12 | KPHS_46530 | -
rxn03885_c0: D-mannonate hydro-lyase | D-Mannonate => H2O + 2-keto-3-deoxygluconate | cytosol | 4.2.1.8 | KPHS_47590 and KPHS_36700 | -
rxn01383_c0: Ribitol:NAD+ 2-oxidoreductase | NAD + Ribitol <=> NADH + H+ + D-Ribulose | cytosol | 1.1.1.56 | KPHS_36060 | -
rxn01114_c0: ATP:D-ribulose 5-phosphotransferase | ATP + D-Ribulose <=> ADP + H+ + D-Ribulose5-phosphate | cytosol | 2.7.1.16, 2.7.1.47 | KPHS_07750 or KPHS_36070 | -

Genes: KPHS_36030, KPHS_50870, KPHS_36020, KPHS_09910, KPHS_26450, KPHS_07730, KPHS_07750, KPHS_36070, KPHS_07740, KPHS_05660, KPHS_50880, KPHS_35740, KPHS_31990, KPHS_04360, KPHS_46530, KPHS_25700, KPHS_06540, KPHS_00650, KPHS_04370, KPHS_46520, KPHS_24990, KPHS_47590, KPHS_36700, KPHS_36060